A KEGG organism pathway
Organism: Methylorubrum extorquens PA1 (Prokaryotes > Bacteria > Alphaproteobacteria > Methylorubrum)
Derived from the reference map by orthology, which does not show that the pathway is active here.

Reactions
4-Methylcatechol => 2-Hydroxy-5-methyl-cis,cis-muconic semialdehyde. 4-Methylcatechol + Oxygen <=> 2-Hydroxy-5-methyl-cis,cis-muconic semialdehyde (R05295, EC 1.13.11.2). Catalysed by catechol 2,3-dioxygenase: Mext_4060.
2-Hydroxy-5-methyl-cis,cis-muconate <=> 2-Oxo-5-methyl-cis-muconate (R05389, EC 5.3.2.6). Catalysed by 4-oxalocrotonate tautomerase: Mext_3620.
2,3-Dihydroxytoluene => 2-Hydroxy-6-keto-2,4-heptadienoate. 2,3-Dihydroxytoluene + Oxygen <=> 2-Hydroxy-6-keto-2,4-heptadienoate (R04089, EC 1.13.11.2). Catalysed by catechol 2,3-dioxygenase: Mext_4060.

Name of this pathway: Xylene degradation - Methylorubrum extorquens PA1
KEGG pathway mex00622
Class: Metabolism > Xenobiotics biodegradation and metabolism
